methylerythritol phosphate pathway II in Bilophila wadsworthia ATCC 49260
Subsystem of Generated by homology with MetaCyc database (JunGeng/Microbiota-D3), a genome-scale metabolic model of Bilophila wadsworthia ATCC 49260. It holds 6 reactions and 7 genes.

1. isopentenyl-diphosphate:NAD(P)+ oxidoreductase (ISPH2-RXN), EC 1.17.7.4
   (E)-4-hydroxy-3-methylbut-2-en-1-yl diphosphate + 2 H+ + 2 Reduced-ferredoxins → isopentenyl diphosphate + 2 Oxidized-ferredoxins + H2O  (system)
   Genes: WP_005028422.1

2. dimethylallyl-diphosphate:NAD(P)+ oxidoreductase (RXN0-884), EC 1.17.7.4
   (E)-4-hydroxy-3-methylbut-2-en-1-yl diphosphate + 2 H+ + 2 Reduced-ferredoxins → dimethylallyl diphosphate + 2 Oxidized-ferredoxins + H2O  (system)
   Genes: WP_005028422.1

3. 1-deoxy-D-xylulose-5-phosphate synthase;1-deoxy-D-xylulose 5-phosphate synthase;1-deoxyxylulose-5-phosphate synthase (DXS-RXN), EC 2.2.1.7
   D-glyceraldehyde 3-phosphate + H+ + pyruvate → CO2 + 1-deoxy-D-xylulose 5-phosphate  (system)
   Genes: WP_005025425.1 or WP_029434541.1 or WP_029436005.1

4. 1-deoxy-D-xylulose 5-phosphate reductoisomerase;1-deoxy-D-ribulose 5-phosphate reductoisomerase (DXPREDISOM-RXN), EC 1.1.1.267
   2-C-methyl-D-erythritol 4-phosphate + NADP+ ⇌ 1-deoxy-D-xylulose 5-phosphate + NADPH + H+  (system)
   Genes: WP_029435483.1

5. 4-(cytidine 5'-diphospho)-2-C-methyl-D-erythritol kinase;4-diphosphocytidyl-2-C-methyl-D-erythritol kinase (2.7.1.148-RXN), EC 2.7.1.148
   4-(cytidine 5'-diphospho)-2-C-methyl-D-erythritol + ATP → 2-phospho-4-(cytidine 5'-diphospho)-2-C-methyl-D-erythritol + ADP + H+  (system)
   Genes: WP_029436087.1

6. 2-C-methyl-D-erythritol 2,4-cyclodiphosphate synthase;2C-methyl-D-erythritol 2,4-cyclodiphosphate synthase (RXN0-302), EC 4.6.1.12
   2-phospho-4-(cytidine 5'-diphospho)-2-C-methyl-D-erythritol → 2-C-methyl-D-erythritol-2,4-cyclodiphosphate + CMP  (system)
   Genes: WP_029435638.1